One subsystem of Path2Models BMID000000141001, a genome-scale metabolic model of Maribacter sp. (strain HTCC2170 / KCCM 42371): 3 reactions and 3 genes.
The model assigns no subsystems; reactions are grouped by the KEGG pathway of their KEGG reaction, so a group may be only a fragment of its pathway. Arrows are two-way because the pipeline did not curate directions.

reaction | equation | compartment | EC | gene rule | PMID
Phosphonoacetate phosphonohydrolase | H2O + hydrogen phosphonatoacetate(2-) <-> H(+) + acetate + phosphate | intracellular | 3.11.1.2 | FB2170_03440 | -
acetyl-CoA:demethylphosphinothricin N-acetyltransferase | H(+) + CoA + N-acetyl demethylphosphinothricin <-> acetyl-CoA(4-) + demethyl-phosphinothricin | intracellular | 2.3.1.- | FB2170_04260 | -
alpha-D-Ribose-1,2-cyclic-phosphate-5-phosphate + H2O <=> D-Ribose 1,5-bisphosphate | kegg_C20440 + H2O <-> alpha-D-ribose 1,5-bisphosphate | intracellular | 3.1.4.55 | FB2170_12641 | -

Subsystem: Phosphonate and phosphinate metabolism